Pathway: Microbial metabolism in diverse environments - Candidatus Accumulibacter cognatus
KEGG pathway acog01120
Organism: Candidatus Accumulibacter cognatus (Prokaryotes > Bacteria > Betaproteobacteria > Accumulibacter)
The steps and any description are KEGG's general ones. This genome's genes are matched to them by orthology.
Only part of this genome's gene assignments is listed here.
Class: Pathway map

Assimilatory nitrate reduction, nitrate => ammonia (module M00531, complete in this genome)
1. Nitrate <=> Nitrite. Reaction R00791 or R00794 or R00796 or R00798.
2. Nitrite <=> Ammonia. Ammonia + 3 NAD+ + 2 H2O <=> Nitrite + 3 NADH + 3 H+ (R00787, EC 1.7.1.4). Catalysed by nitrite reductase [NAD(P)H] small subunit: nirD (HWD57_03770). Alternatively: Ammonia + 3 NADP+ + 2 H2O <=> Nitrite + 3 NADPH + 3 H+ (R00789, EC 1.7.1.4). Catalysed by nitrite reductase [NAD(P)H] small subunit: nirD.

Reductive pentose phosphate cycle (Calvin cycle) (module M00165, partly present)
1. CO2 + D-Ribulose 1,5-bisphosphate <=> 3-Phospho-D-glycerate. D-Ribulose 1,5-bisphosphate + CO2 + H2O <=> 2 3-Phospho-D-glycerate (R00024, EC 4.1.1.39). Catalysed by ribulose-bisphosphate carboxylase large chain: HWD57_02215.
2. 3-Phospho-D-glycerate <=> 3-Phospho-D-glyceroyl phosphate. ATP + 3-Phospho-D-glycerate <=> ADP + 3-Phospho-D-glyceroyl phosphate (R01512, EC 2.7.2.3). Catalysed by phosphoglycerate kinase: pgk (HWD57_05590).
3. 3-Phospho-D-glyceroyl phosphate <=> D-Glyceraldehyde 3-phosphate. D-Glyceraldehyde 3-phosphate + Orthophosphate + NAD+ <=> 3-Phospho-D-glyceroyl phosphate + NADH + H+ (R01061, EC 1.2.1.12). Catalysed by glyceraldehyde 3-phosphate dehydrogenase (phosphorylating): gap (HWD57_02225).
4. D-Glyceraldehyde 3-phosphate <=> Glycerone phosphate (R01015, EC 5.3.1.1). Catalysed by triosephosphate isomerase (TIM): HWD57_05585.
5. D-Glyceraldehyde 3-phosphate + Glycerone phosphate <=> D-Fructose 1,6-bisphosphate. D-Fructose 1,6-bisphosphate <=> Glycerone phosphate + D-Glyceraldehyde 3-phosphate (R01068, EC 4.1.2.13). Catalysed by fructose-bisphosphate aldolase, class II: fbaA (HWD57_22045).
6. D-Fructose 1,6-bisphosphate <=> D-Fructose 6-phosphate. Reaction R00762.
7. D-Fructose 6-phosphate + D-Glyceraldehyde 3-phosphate <=> D-Erythrose 4-phosphate + D-Xylulose 5-phosphate (R01067, EC 2.2.1.1). Catalysed by transketolase: tkt (HWD57_06795).
8. D-Erythrose 4-phosphate + Glycerone phosphate <=> Sedoheptulose 1,7-bisphosphate. Sedoheptulose 1,7-bisphosphate <=> Glycerone phosphate + D-Erythrose 4-phosphate (R01829, EC 4.1.2.13). Catalysed by fructose-bisphosphate aldolase, class II: fbaA.
9. From the product of step 7: D-Erythrose 4-phosphate + D-Fructose 6-phosphate <=> Sedoheptulose 7-phosphate + D-Glyceraldehyde 3-phosphate. Reaction R08575.
10. From the product of step 8: Sedoheptulose 1,7-bisphosphate <=> Sedoheptulose 7-phosphate. Reaction R01845.
11. Sedoheptulose 7-phosphate + D-Glyceraldehyde 3-phosphate <=> D-Ribose 5-phosphate + D-Xylulose 5-phosphate (R01641, EC 2.2.1.1). Catalysed by transketolase: tkt.
12. D-Ribose 5-phosphate <=> D-Ribulose 5-phosphate (R01056, EC 5.3.1.6). Catalysed by ribose 5-phosphate isomerase A: rpiA (HWD57_02625).
13. From the product of step 11: D-Xylulose 5-phosphate <=> D-Ribulose 5-phosphate. D-Ribulose 5-phosphate <=> D-Xylulose 5-phosphate (R01529, EC 5.1.3.1). Catalysed by ribulose-phosphate 3-epimerase: rpe (HWD57_05160).
14. D-Ribulose 5-phosphate <=> D-Ribulose 1,5-bisphosphate. Reaction R01523.

Pentose phosphate pathway (Pentose phosphate cycle) (module M00004, partly present)
1. beta-D-Glucose 6-phosphate <=> D-Glucono-1,5-lactone 6-phosphate. Reaction R02736 or R10907.
2. D-Glucono-1,5-lactone 6-phosphate <=> 6-Phospho-D-gluconate. Reaction R02035.
3. 6-Phospho-D-gluconate <=> D-Ribulose 5-phosphate. Reaction R01528 or R10221.
4. D-Ribulose 5-phosphate <=> D-Xylulose 5-phosphate. Reaction R01529 (rpe), as in step 13 of module M00165.
5. From the product of step 3: D-Ribulose 5-phosphate <=> D-Ribose 5-phosphate. Reaction R01056 (rpiA), as in step 12 of module M00165.
6. D-Ribose 5-phosphate + D-Xylulose 5-phosphate <=> Sedoheptulose 7-phosphate + D-Glyceraldehyde 3-phosphate. Reaction R01641 (tkt), as in step 11 of module M00165.
7. Sedoheptulose 7-phosphate + D-Glyceraldehyde 3-phosphate <=> D-Erythrose 4-phosphate + D-Fructose 6-phosphate. Reaction R08575.
8. D-Erythrose 4-phosphate + D-Xylulose 5-phosphate <=> D-Fructose 6-phosphate + D-Glyceraldehyde 3-phosphate. Reaction R01067 (tkt), as in step 7 of module M00165.
9. D-Fructose 6-phosphate <=> alpha-D-Glucose 6-phosphate. alpha-D-Glucose 6-phosphate <=> D-Fructose 6-phosphate (R13199, EC 5.3.1.9). Catalysed by glucose-6-phosphate isomerase: pgi (HWD57_11825).
10. alpha-D-Glucose 6-phosphate <=> beta-D-Glucose 6-phosphate (R02739, EC 5.3.1.9). Catalysed by glucose-6-phosphate isomerase: pgi.

Further reactions
  Acetyl-CoA <=> Malonyl-CoA. ATP + Acetyl-CoA + HCO3- <=> ADP + Orthophosphate + Malonyl-CoA (R00742, EC 6.4.1.2). Catalysed by acetyl-CoA carboxylase, biotin carboxylase subunit: accC (HWD57_02865); acetyl-CoA carboxylase carboxyl transferase subunit beta: HWD57_01095.
  3-Hydroxypropionyl-CoA <=> Propenoyl-CoA. 3-Hydroxypropionyl-CoA <=> Propenoyl-CoA + H2O (R03045, EC 4.2.1.17). Catalysed by enoyl-CoA hydratase: HWD57_17185.
  Propanoyl-CoA <=> (S)-Methylmalonyl-CoA. ATP + Propanoyl-CoA + HCO3- <=> ADP + Orthophosphate + (S)-Methylmalonyl-CoA (R01859, EC 6.4.1.3). Catalysed by propionyl-CoA carboxylase alpha subunit: accC (HWD57_05060).
  (R)-Methylmalonyl-CoA <=> Succinyl-CoA (R00833, EC 5.4.99.2). Catalysed by methylmalonyl-CoA mutase: scpA (HWD57_05075).
  Succinyl-CoA <=> Succinate. Succinyl-CoA + (S)-Malate <=> Succinate + L-Malyl-CoA (R00406, EC 2.8.3.22). Catalysed by succinyl-CoA:(S)-malate CoA-transferase subunit A: HWD57_21445.
  Succinate <=> Fumarate. Quinone + Succinate <=> Hydroquinone + Fumarate (R02164, EC 1.3.5.1). Catalysed by succinate dehydrogenase flavoprotein subunit: sdhA (HWD57_01705); succinate dehydrogenase cytochrome b subunit: sdhC (HWD57_01715); succinate dehydrogenase membrane anchor subunit: sdhD (HWD57_01710); succinate dehydrogenase flavoprotein subunit: frdA (HWD57_15890); succinate dehydrogenase subunit D: frdD (HWD57_15905).
  Fumarate <=> (S)-Malate. (S)-Malate <=> Fumarate + H2O (R01082, EC 4.2.1.2). Catalysed by fumarate hydratase, class II: fumC (HWD57_20625).
  L-erythro-3-Methylmalyl-CoA <=> 2-Methylfumaryl-CoA. L-erythro-3-Methylmalyl-CoA <=> 2-Methylfumaryl-CoA + H2O (R05076, EC 4.2.1.148). Catalysed by 2-methylfumaryl-CoA hydratase: HWD57_21465.
  4-Hydroxybutyryl-CoA <=> Crotonoyl-CoA. 4-Hydroxybutyryl-CoA <=> Crotonoyl-CoA + H2O (R10782, EC 4.2.1.120). Catalysed by 4-hydroxybutyryl-CoA dehydratase / vinylacetyl-CoA-Delta-isomerase: HWD57_21200.
  Crotonoyl-CoA <=> (S)-3-Hydroxybutanoyl-CoA. (S)-3-Hydroxybutanoyl-CoA <=> Crotonoyl-CoA + H2O (R03026, EC 4.2.1.17). Catalysed by enoyl-CoA hydratase: HWD57_17185.
  Acetyl-CoA <=> Pyruvate. 2 Reduced ferredoxin + Acetyl-CoA + CO2 + 2 H+ <=> 2 Oxidized ferredoxin + Pyruvate + CoA (R01196, EC 1.2.7.1). Catalysed by pyruvate ferredoxin oxidoreductase alpha subunit: porA (HWD57_21475).
  Phosphoenolpyruvate <=> Oxaloacetate. Orthophosphate + Oxaloacetate <=> H2O + Phosphoenolpyruvate + CO2 (R00345, EC 4.1.1.31). Catalysed by phosphoenolpyruvate carboxylase: ppc (HWD57_21595).
  Succinate <=> Succinyl-CoA. ATP + Succinate + CoA <=> ADP + Orthophosphate + Succinyl-CoA (R00405, EC 6.2.1.5). Catalysed by succinyl-CoA synthetase alpha subunit: sucD (HWD57_09980); succinyl-CoA synthetase beta subunit: sucC (HWD57_09975).
  2-Oxoglutarate <=> Isocitrate. Isocitrate + NADP+ <=> 2-Oxoglutarate + CO2 + NADPH + H+ (R00267, EC 1.1.1.42). Catalysed by isocitrate dehydrogenase: icd (HWD57_07190).
  Isocitrate <=> cis-Aconitate. Isocitrate <=> cis-Aconitate + H2O (R01900, EC 4.2.1.3). Catalysed by aconitate hydratase 2 / 2-methylisocitrate dehydratase: HWD57_21875; aconitate hydratase A / 2-methylisocitrate dehydratase: acnA (HWD57_10345).
  cis-Aconitate <=> Citrate. Citrate <=> cis-Aconitate + H2O (R01325, EC 4.2.1.3). Catalysed by aconitate hydratase 2 / 2-methylisocitrate dehydratase: HWD57_21875; aconitate hydratase A / 2-methylisocitrate dehydratase: acnA.
  Crotonoyl-CoA <=> (2S)-Ethylmalonyl-CoA. (2S)-Ethylmalonyl-CoA + NADP+ <=> Crotonoyl-CoA + CO2 + NADPH + H+ (R09291, EC 1.3.1.85). Catalysed by crotonyl-CoA carboxylase/reductase: ccrA (HWD57_21410).
  (2R)-Ethylmalonyl-CoA <=> (2S)-Methylsuccinyl-CoA (R09292, EC 5.4.99.63). Catalysed by ethylmalonyl-CoA mutase: HWD57_21420.
  Oxaloacetate + Acetyl-CoA <=> Citrate. Citrate + CoA <=> Acetyl-CoA + H2O + Oxaloacetate (R00351, EC 2.3.3.1, 2.3.3.5). Catalysed by citrate synthase: gltA (HWD57_01690), gltA (HWD57_07255); 2-methylcitrate synthase: prpC (HWD57_15640).
  Isocitrate <=> Oxalosuccinate. Isocitrate + NADP+ <=> Oxalosuccinate + NADPH + H+ (R01899, EC 1.1.1.42). Catalysed by isocitrate dehydrogenase: icd.
  Oxalosuccinate <=> 2-Oxoglutarate. Oxalosuccinate <=> 2-Oxoglutarate + CO2 (R00268, EC 1.1.1.42). Catalysed by isocitrate dehydrogenase: icd.
  2-Oxoglutarate <=> L-Glutamate. L-Glutamate + NADP+ + H2O <=> 2-Oxoglutarate + Ammonia + NADPH + H+ (R00248, EC 1.4.1.13). Catalysed by glutamate synthase (NADPH) small chain: HWD57_10450.
  Glycine <=> L-Serine. 5,10-Methylenetetrahydrofolate + Glycine + H2O <=> Tetrahydrofolate + L-Serine (R00945, EC 2.1.2.1). Catalysed by glycine hydroxymethyltransferase: HWD57_07285.
  2-Phospho-D-glycerate <=> Phosphoenolpyruvate. 2-Phospho-D-glycerate <=> Phosphoenolpyruvate + H2O (R00658, EC 4.2.1.11). Catalysed by enolase 1/2/3: eno (HWD57_13195), eno (HWD57_21710).
  Phenylacetic acid <=> Phenylacetyl-CoA. ATP + Phenylacetic acid + CoA <=> AMP + Diphosphate + Phenylacetyl-CoA (R02539, EC 6.2.1.30). Catalysed by phenylacetate-CoA ligase: paaF (HWD57_14985).
  5-Carboxy-2-pentenoyl-CoA <=> (3S)-3-Hydroxyadipyl-CoA. 5-Carboxy-2-pentenoyl-CoA + H2O <=> (3S)-3-Hydroxyadipyl-CoA (R06942, EC 4.2.1.17). Catalysed by enoyl-CoA hydratase: HWD57_17185.
  3-Oxoadipyl-CoA <=> Succinyl-CoA. Succinyl-CoA + Acetyl-CoA <=> CoA + 3-Oxoadipyl-CoA (R00829, EC 2.3.1.174). Catalysed by 3-oxoadipyl-CoA thiolase: pcaF (HWD57_14990).
  Acetyl phosphate <=> Acetyl-CoA. Acetyl-CoA + Orthophosphate <=> CoA + Acetyl phosphate (R00230, EC 2.3.1.8). Catalysed by phosphate acetyltransferase: HWD57_22465.
  Acetate <=> Acetyl-CoA. ATP + Acetate + CoA <=> AMP + Diphosphate + Acetyl-CoA (R00235, EC 6.2.1.1). Catalysed by acetyl-CoA synthetase: acs (HWD57_02715), HWD57_19600.
  10-Formyltetrahydrofolate <=> 5,10-Methenyltetrahydrofolate. 5,10-Methenyltetrahydrofolate + H2O <=> 10-Formyltetrahydrofolate + H+ (R01655, EC 3.5.4.9). Catalysed by methylenetetrahydrofolate dehydrogenase (NADP+) / methenyltetrahydrofolate cyclohydrolase: folD (HWD57_05620).
  5,10-Methenyltetrahydrofolate <=> 5,10-Methylenetetrahydrofolate. 5,10-Methylenetetrahydrofolate + NADP+ <=> 5,10-Methenyltetrahydrofolate + NADPH (R01220, EC 1.5.1.5). Catalysed by methylenetetrahydrofolate dehydrogenase (NADP+) / methenyltetrahydrofolate cyclohydrolase: folD.
  5,10-Methylenetetrahydrofolate <=> 5-Methyltetrahydrofolate. 5-Methyltetrahydrofolate + NAD+ <=> 5,10-Methylenetetrahydrofolate + NADH + H+ (R07168, EC 1.5.1.54). Catalysed by methylenetetrahydrofolate reductase (NADH): metF (HWD57_06745).
  4-Phospho-L-aspartate <=> L-Aspartate 4-semialdehyde. L-Aspartate 4-semialdehyde + Orthophosphate + NADP+ <=> 4-Phospho-L-aspartate + NADPH + H+ (R02291, EC 1.2.1.11). Catalysed by aspartate-semialdehyde dehydrogenase: asd (HWD57_01155).
  Sulfate <=> Adenylyl sulfate. ATP + Sulfate <=> Diphosphate + Adenylyl sulfate (R00529, EC 2.7.7.4). Catalysed by sulfate adenylyltransferase subunit 2: cysD (HWD57_12995).
  Hydrogen sulfide <=> Sulfur. Hydrogen sulfide + 2 Ferricytochrome c <=> Sulfur + 2 Ferrocytochrome c + 2 H+ (R09499, EC 1.8.2.3). Catalysed by cytochrome subunit of sulfide dehydrogenase: HWD57_00160.
  (Z)-But-2-ene-1,2,3-tricarboxylate <=> (2S,3R)-3-Hydroxybutane-1,2,3-tricarboxylate. (2S,3R)-3-Hydroxybutane-1,2,3-tricarboxylate <=> (Z)-But-2-ene-1,2,3-tricarboxylate + H2O (R04425, EC 4.2.1.99). Catalysed by aconitate hydratase 2 / 2-methylisocitrate dehydratase: HWD57_21875; aconitate hydratase A / 2-methylisocitrate dehydratase: acnA.
  Acetylene <=> Ethylene. Acetylene + Reduced ferredoxin + 2 H+ + ATP + H2O <=> Ethylene + Oxidized ferredoxin + ADP + Orthophosphate (R05496, EC 1.18.6.1). Catalysed by nitrogenase molybdenum-iron protein alpha chain: nifD (HWD57_07940); nitrogenase iron protein NifH: nifH (HWD57_07945).
  Glycolate <=> Glyoxylate. Glycolate + Oxygen <=> Glyoxylate + Hydrogen peroxide (R00475, EC 1.1.3.15). Catalysed by glycolate dehydrogenase FAD-linked subunit: HWD57_01005; glycolate dehydrogenase FAD-binding subunit: glcE (HWD57_01000); glycolate dehydrogenase iron-sulfur subunit: glcF (HWD57_00995).
  Glycolate <=> Glyoxylate. Glycolate + Acceptor <=> Glyoxylate + Reduced acceptor (R00476, EC 1.1.99.14). Catalysed by glycolate dehydrogenase FAD-linked subunit: HWD57_01005; glycolate dehydrogenase FAD-binding subunit: glcE; glycolate dehydrogenase iron-sulfur subunit: glcF.
  Pyruvate <=> Acetyl-CoA. Pyruvate + CoA + NAD+ <=> Acetyl-CoA + CO2 + NADH + H+ (R00209, EC 1.2.1.104). Catalysed by pyruvate dehydrogenase E1 component: aceE (HWD57_16990); pyruvate dehydrogenase E2 component (dihydrolipoyllysine-residue acetyltransferase): aceF (HWD57_16995).
  L-Glutamate <=> L-Glutamine. 2 L-Glutamate + NADP+ <=> L-Glutamine + 2-Oxoglutarate + NADPH + H+ (R00114, EC 1.4.1.13). Catalysed by glutamate synthase (NADPH) small chain: HWD57_10450.
  2-Oxoglutarate <=> Succinyl-CoA. 2-Oxoglutarate + CoA + NAD+ <=> Succinyl-CoA + CO2 + NADH + H+ (R08549, EC 1.2.1.105). Catalysed by 2-oxoglutarate dehydrogenase E2 component (dihydrolipoamide succinyltransferase): odhB (HWD57_01680).
  L-Glutamate <=> L-Glutamyl-tRNA(Glu). tRNA(Glu) + L-Glutamate + ATP <=> L-Glutamyl-tRNA(Glu) + Diphosphate + AMP (R05578, EC 6.1.1.17). Catalysed by glutamyl-tRNA synthetase: gltX (HWD57_14340).
  (S)-4-Amino-5-oxopentanoate <=> 5-Aminolevulinate. 5-Aminolevulinate <=> (S)-4-Amino-5-oxopentanoate (R02272, EC 5.4.3.8). Catalysed by glutamate-1-semialdehyde 2,1-aminomutase: hemL (HWD57_13230).
  5-Aminolevulinate <=> Porphobilinogen. 2 5-Aminolevulinate <=> Porphobilinogen + 2 H2O (R00036, EC 4.2.1.24). Catalysed by porphobilinogen synthase: hemB (HWD57_10145).
  Porphobilinogen <=> Hydroxymethylbilane. 4 Porphobilinogen + H2O <=> Hydroxymethylbilane + 4 Ammonia (R00084, EC 2.5.1.61). Catalysed by hydroxymethylbilane synthase: hemC (HWD57_20695).
  Uroporphyrinogen III <=> Precorrin 2. 2 S-Adenosyl-L-methionine + Uroporphyrinogen III <=> 2 S-Adenosyl-L-homocysteine + Precorrin 2 (R03194, EC 2.1.1.107). Catalysed by uroporphyrin-III C-methyltransferase / precorrin-2 dehydrogenase / sirohydrochlorin ferrochelatase: cobA (HWD57_01245).
  Precorrin 2 <=> Sirohydrochlorin. Precorrin 2 + NAD+ <=> Sirohydrochlorin + NADH + H+ (R03947, EC 1.3.1.76). Catalysed by uroporphyrin-III C-methyltransferase / precorrin-2 dehydrogenase / sirohydrochlorin ferrochelatase: cobA.
  Isocitrate <=> Glyoxylate. Isocitrate <=> Succinate + Glyoxylate (R00479, EC 4.1.3.1). Catalysed by isocitrate/methylisocitrate lyase: aceA (HWD57_21255).
  L-Serine <=> O-Acetyl-L-serine. L-Serine + Acetyl-CoA <=> O-Acetyl-L-serine + CoA (R00586, EC 2.3.1.30). Catalysed by serine O-acetyltransferase: cysE (HWD57_01640).
  Hydrogen sulfide + O-Acetyl-L-serine <=> Acetate + L-Cysteine. O-Acetyl-L-serine + Hydrogen sulfide <=> L-Cysteine + Acetate (R00897, EC 2.5.1.47). Catalysed by cysteine synthase: cysK (HWD57_06425).
  L-Serine <=> 5,10-Methylenetetrahydromethanopterin. L-Serine + 5,6,7,8-Tetrahydromethanopterin <=> 5,10-Methylenetetrahydromethanopterin + Glycine + H2O (R09099, EC 2.1.2.1). Catalysed by glycine hydroxymethyltransferase: HWD57_07285.
  alpha-D-Glucose 6-phosphate <=> beta-D-Fructose 6-phosphate (R02740, EC 5.3.1.9). Catalysed by glucose-6-phosphate isomerase: pgi.
  Formate <=> CO2. Formate + NAD+ <=> H+ + CO2 + NADH (R00519, EC 1.17.1.9). Catalysed by formate dehydrogenase major subunit: fdhF (HWD57_12085).
  L-Aspartate 4-semialdehyde <=> (2S,4S)-4-Hydroxy-2,3,4,5-tetrahydrodipicolinate. L-Aspartate 4-semialdehyde + Pyruvate <=> (2S,4S)-4-Hydroxy-2,3,4,5-tetrahydrodipicolinate + H2O (R10147, EC 4.3.3.7). Catalysed by 4-hydroxy-tetrahydrodipicolinate synthase: HWD57_02325.
  Urea <=> HCO3- + Ammonia. Urea + 2 H2O <=> HCO3- + 2 Ammonia (R13420, EC 3.5.1.5). Catalysed by urease subunit alpha: ureC (HWD57_00540); urease subunit beta: HWD57_00535.
  Ammonia <=> L-Glutamine. ATP + L-Glutamate + Ammonia <=> ADP + Orthophosphate + L-Glutamine (R00253, EC 6.3.1.2). Catalysed by glutamine synthetase: glnA (HWD57_14555).
  O-Succinyl-L-homoserine + Hydrogen sulfide <=> L-Homocysteine + Succinate (R01288, EC 2.5.1.-). Catalysed by O-succinylhomoserine sulfhydrylase: HWD57_01070.
  Nitrogen <=> Ammonia. 16 ATP + Nitrogen + 8 Reduced ferredoxin + 8 H+ + 16 H2O <=> 16 Orthophosphate + 16 ADP + 8 Oxidized ferredoxin + 2 Ammonia + Hydrogen (R05185, EC 1.18.6.1). Catalysed by nitrogenase molybdenum-iron protein alpha chain: nifD; nitrogenase iron protein NifH: nifH.
  D-Glucose 1-phosphate <=> UDP-glucose. UTP + D-Glucose 1-phosphate <=> Diphosphate + UDP-glucose (R00289, EC 2.7.7.9). Catalysed by UTP--glucose-1-phosphate uridylyltransferase: galU (HWD57_07605).
  O-Phospho-L-serine <=> L-Serine. O-Phospho-L-serine + H2O <=> L-Serine + Orthophosphate (R00582, EC 3.1.3.3). Catalysed by phosphoserine / homoserine phosphotransferase: thrH (HWD57_12070).
  D-Fructose 1-phosphate <=> Glycerone phosphate. D-Fructose 1-phosphate <=> Glycerone phosphate + D-Glyceraldehyde (R02568, EC 4.1.2.13). Catalysed by fructose-bisphosphate aldolase, class II: fbaA.
  beta-D-Glucose <=> D-Glucono-1,5-lactone. beta-D-Glucose + NAD+ <=> D-Glucono-1,5-lactone + NADH + H+ (R01520, EC 1.1.1.47). Catalysed by glucose 1-dehydrogenase: HWD57_17765.
  beta-D-Glucose <=> D-Glucono-1,5-lactone. beta-D-Glucose + NADP+ <=> D-Glucono-1,5-lactone + NADPH + H+ (R01521, EC 1.1.1.47). Catalysed by glucose 1-dehydrogenase: HWD57_17765.
  beta-D-Glucose <=> beta-D-Glucose 6-phosphate. ATP + beta-D-Glucose <=> ADP + beta-D-Glucose 6-phosphate (R01600, EC 2.7.1.2). Catalysed by glucokinase: glk (HWD57_14530).
  alpha-D-Glucose <=> alpha-D-Glucose 6-phosphate. ATP + alpha-D-Glucose <=> ADP + alpha-D-Glucose 6-phosphate (R01786, EC 2.7.1.2). Catalysed by glucokinase: glk.
  Butanoyl-CoA <=> Crotonoyl-CoA. Butanoyl-CoA + FAD <=> FADH2 + Crotonoyl-CoA (R01175, EC 1.3.8.1). Catalysed by butyryl-CoA dehydrogenase: HWD57_10775.
  Pyridoxamine <=> Pyridoxal. Pyridoxamine + H2O + Oxygen <=> Pyridoxal + Ammonia + Hydrogen peroxide (R01710, EC 1.4.3.5). Catalysed by pyridoxamine 5'-phosphate oxidase: pdxH (HWD57_09610).
  Pyridoxine <=> Pyridoxal. Pyridoxine + Oxygen <=> Pyridoxal + Hydrogen peroxide (R01711, EC 1.4.3.5). Catalysed by pyridoxamine 5'-phosphate oxidase: pdxH.
  L-Homoserine <=> O-Phospho-L-homoserine. ATP + L-Homoserine <=> ADP + O-Phospho-L-homoserine (R01771, EC 2.7.1.39). Catalysed by phosphoserine / homoserine phosphotransferase: thrH; homoserine kinase type II: HWD57_04130.
  O-Phospho-L-homoserine <=> L-Threonine. O-Phospho-L-homoserine + H2O <=> L-Threonine + Orthophosphate (R01466, EC 4.2.3.1). Catalysed by threonine synthase: HWD57_13090.
  N-Succinyl-LL-2,6-diaminoheptanedioate <=> LL-2,6-Diaminoheptanedioate. N-Succinyl-LL-2,6-diaminoheptanedioate + H2O <=> Succinate + LL-2,6-Diaminoheptanedioate (R02734, EC 3.5.1.18). Catalysed by succinyl-diaminopimelate desuccinylase: dapE (HWD57_11200).
  LL-2,6-Diaminoheptanedioate <=> meso-2,6-Diaminoheptanedioate (R02735, EC 5.1.1.7). Catalysed by diaminopimelate epimerase: dapF (HWD57_16490).
  (2E)-5-Methylhexa-2,4-dienoyl-CoA <=> 3-Hydroxy-5-methylhex-4-enoyl-CoA. (2E)-5-Methylhexa-2,4-dienoyl-CoA + H2O <=> 3-Hydroxy-5-methylhex-4-enoyl-CoA (R08093, EC 4.2.1.17). Catalysed by enoyl-CoA hydratase: HWD57_17185.
  2,3,4,5-Tetrahydrodipicolinate <=> (2S,4S)-4-Hydroxy-2,3,4,5-tetrahydrodipicolinate. 2,3,4,5-Tetrahydrodipicolinate + NAD+ + H2O <=> (2S,4S)-4-Hydroxy-2,3,4,5-tetrahydrodipicolinate + NADH + H+ (R04198, EC 1.17.1.8). Catalysed by 4-hydroxy-tetrahydrodipicolinate reductase: dapB (HWD57_02835).
  2,3,4,5-Tetrahydrodipicolinate <=> (2S,4S)-4-Hydroxy-2,3,4,5-tetrahydrodipicolinate. 2,3,4,5-Tetrahydrodipicolinate + NADP+ + H2O <=> (2S,4S)-4-Hydroxy-2,3,4,5-tetrahydrodipicolinate + NADPH + H+ (R04199, EC 1.17.1.8). Catalysed by 4-hydroxy-tetrahydrodipicolinate reductase: dapB.
  2,3,4,5-Tetrahydrodipicolinate <=> N-Succinyl-2-L-amino-6-oxoheptanedioate. Succinyl-CoA + 2,3,4,5-Tetrahydrodipicolinate + H2O <=> CoA + N-Succinyl-2-L-amino-6-oxoheptanedioate (R04365, EC 2.3.1.117). Catalysed by 2,3,4,5-tetrahydropyridine-2,6-dicarboxylate N-succinyltransferase: dapD (HWD57_11190).
  Chloroacetic acid <=> Glycolate. Chloroacetic acid + H2O <=> Glycolate + Hydrochloric acid (R05287, EC 3.8.1.2). Catalysed by 2-haloacid dehalogenase: HWD57_21995.
  2,4-Dichlorophenoxyacetate <=> 2,4-Dichlorophenol. 2,4-Dichlorophenoxyacetate + 2-Oxoglutarate + Oxygen <=> 2,4-Dichlorophenol + Glyoxylate + Succinate + CO2 (R05419, EC 1.14.11.-). Catalysed by 2,4-dichlorophenoxyacetate dioxygenase: HWD57_13720.
  4-Chlorophenoxyacetate <=> 4-Chlorophenol. 4-Chlorophenoxyacetate + 2-Oxoglutarate + Oxygen <=> 4-Chlorophenol + Glyoxylate + Succinate + CO2 (R05493, EC 1.14.11.-). Catalysed by 2,4-dichlorophenoxyacetate dioxygenase: HWD57_13720.
  2,4-Diamino-6-nitrotoluene <=> 2,4-Diamino-6-hydroxylaminotoluene (R08034, EC 1.12.99.6, 1.2.7.1). Catalysed by pyruvate ferredoxin oxidoreductase alpha subunit: porA; hydrogenase small subunit: HWD57_16070.

Other genes on the map
  fdx (HWD57_01600): ferredoxin, 2Fe-2S [K04755]

Modules complete in this genome
  Assimilatory nitrate reduction, nitrate => ammonia (M00531)
  Phosphate acetyltransferase-acetate kinase pathway, acetyl-CoA => acetate (M00579)
  Methylcitrate cycle (M00982)
